Pathway: Microbial metabolism in diverse environments - Abyssibius alkaniclasticus (part 1 of 2)
KEGG pathway aalk01120
Organism: Abyssibius alkaniclasticus (Prokaryotes > Bacteria > Alphaproteobacteria > Abyssibius)
The steps and any description are KEGG's general ones. This genome's genes are matched to them by orthology.
Only part of this genome's gene assignments is listed here.
Class: Pathway map

Ethylmalonyl pathway (module M00373, complete in this genome):
(1) Acetyl-CoA <=> Acetoacetyl-CoA. 2 Acetyl-CoA <=> CoA + Acetoacetyl-CoA (R00238, EC 2.3.1.9). Catalysed by acetyl-CoA C-acetyltransferase: LGT41_0000705, LGT41_0000950, LGT41_0008615, LGT41_0013545.
(2) Acetoacetyl-CoA <=> (R)-3-Hydroxybutanoyl-CoA. (R)-3-Hydroxybutanoyl-CoA + NADP+ <=> Acetoacetyl-CoA + NADPH + H+ (R01977, EC 1.1.1.36). Catalysed by acetoacetyl-CoA reductase: LGT41_0000710.
(3) (R)-3-Hydroxybutanoyl-CoA <=> Crotonoyl-CoA. (R)-3-Hydroxybutanoyl-CoA <=> Crotonoyl-CoA + H2O (R03027, EC 4.2.1.55). Catalysed by 3-hydroxybutyryl-CoA dehydratase: LGT41_0001610.
(4) Crotonoyl-CoA <=> (2S)-Ethylmalonyl-CoA. (2S)-Ethylmalonyl-CoA + NADP+ <=> Crotonoyl-CoA + CO2 + NADPH + H+ (R09291, EC 1.3.1.85). Catalysed by crotonyl-CoA carboxylase/reductase: ccrA (LGT41_0001985).
(5) (2S)-Ethylmalonyl-CoA <=> (2R)-Ethylmalonyl-CoA (R09979, EC 5.1.99.1). Catalysed by methylmalonyl-CoA/ethylmalonyl-CoA epimerase: mce (LGT41_0007595).
(6) (2R)-Ethylmalonyl-CoA <=> (2S)-Methylsuccinyl-CoA (R09292, EC 5.4.99.63). Catalysed by ethylmalonyl-CoA mutase: LGT41_0001995.
(7) (2S)-Methylsuccinyl-CoA <=> 2-Methylfumaryl-CoA. (2S)-Methylsuccinyl-CoA + Electron-transferring flavoprotein <=> 2-Methylfumaryl-CoA + Reduced electron-transferring flavoprotein (R09293, EC 1.3.8.12). Catalysed by (2S)-methylsuccinyl-CoA dehydrogenase: LGT41_0000495.
(8) 2-Methylfumaryl-CoA <=> L-erythro-3-Methylmalyl-CoA. L-erythro-3-Methylmalyl-CoA <=> 2-Methylfumaryl-CoA + H2O (R05076, EC 4.2.1.148). Catalysed by 2-methylfumaryl-CoA hydratase: LGT41_0002060.
(9) L-erythro-3-Methylmalyl-CoA <=> Propanoyl-CoA + Glyoxylate. Propanoyl-CoA + Glyoxylate <=> L-erythro-3-Methylmalyl-CoA (R00934, EC 4.1.3.24). Catalysed by malyl-CoA/(S)-citramalyl-CoA lyase: LGT41_0000610.
(10) Glyoxylate <=> L-Malyl-CoA. L-Malyl-CoA <=> Acetyl-CoA + Glyoxylate (R00473, EC 4.1.3.24). Catalysed by malyl-CoA/(S)-citramalyl-CoA lyase: LGT41_0000610.
(11) L-Malyl-CoA <=> (S)-Malate. L-Malyl-CoA + H2O <=> (S)-Malate + CoA (R10612, EC 3.1.2.30). Catalysed by (3S)-malyl-CoA thioesterase: LGT41_0002075.
(12) From the product of step 9: Propanoyl-CoA <=> (S)-Methylmalonyl-CoA. ATP + Propanoyl-CoA + HCO3- <=> ADP + Orthophosphate + (S)-Methylmalonyl-CoA (R01859, EC 6.4.1.3). Catalysed by propionyl-CoA carboxylase alpha subunit: LGT41_0013680; propionyl-CoA carboxylase beta subunit: LGT41_0013700.
(13) (S)-Methylmalonyl-CoA <=> (R)-Methylmalonyl-CoA. (R)-Methylmalonyl-CoA <=> (S)-Methylmalonyl-CoA (R02765, EC 5.1.99.1). Catalysed by methylmalonyl-CoA/ethylmalonyl-CoA epimerase: mce.
(14) (R)-Methylmalonyl-CoA <=> Succinyl-CoA (R00833, EC 5.4.99.2). Catalysed by methylmalonyl-CoA mutase: scpA (LGT41_0013670).

Pentose phosphate pathway, non-oxidative phase, fructose-6P => ribose-5P (module M00007, complete in this genome):
(1) D-Fructose 6-phosphate + D-Glyceraldehyde 3-phosphate <=> D-Erythrose 4-phosphate + D-Xylulose 5-phosphate (R01067, EC 2.2.1.1). Catalysed by transketolase: tkt (LGT41_0014040).
(2) D-Erythrose 4-phosphate + D-Fructose 6-phosphate <=> Sedoheptulose 7-phosphate + D-Glyceraldehyde 3-phosphate. Sedoheptulose 7-phosphate + D-Glyceraldehyde 3-phosphate <=> D-Erythrose 4-phosphate + D-Fructose 6-phosphate (R08575, EC 2.2.1.2). Catalysed by transaldolase: fsa (LGT41_0001750).
(3) Sedoheptulose 7-phosphate + D-Glyceraldehyde 3-phosphate <=> D-Ribose 5-phosphate + D-Xylulose 5-phosphate (R01641, EC 2.2.1.1). Catalysed by transketolase: tkt.
(4) D-Xylulose 5-phosphate <=> D-Ribulose 5-phosphate. D-Ribulose 5-phosphate <=> D-Xylulose 5-phosphate (R01529, EC 5.1.3.1). Catalysed by ribulose-phosphate 3-epimerase: rpe (LGT41_0003495).
(5) D-Ribulose 5-phosphate <=> D-Ribose 5-phosphate. D-Ribose 5-phosphate <=> D-Ribulose 5-phosphate (R01056, EC 5.3.1.6). Catalysed by ribose 5-phosphate isomerase A: rpiA (LGT41_0015130).

Entner-Doudoroff pathway, glucose-6P => glyceraldehyde-3P + pyruvate (module M00008, complete in this genome):
(1) beta-D-Glucose 6-phosphate <=> D-Glucono-1,5-lactone 6-phosphate. beta-D-Glucose 6-phosphate + NADP+ <=> D-Glucono-1,5-lactone 6-phosphate + NADPH + H+ (R02736, EC 1.1.1.363, 1.1.1.49). Catalysed by glucose-6-phosphate 1-dehydrogenase: zwf (LGT41_0003275).
(2) D-Glucono-1,5-lactone 6-phosphate <=> 6-Phospho-D-gluconate. D-Glucono-1,5-lactone 6-phosphate + H2O <=> 6-Phospho-D-gluconate (R02035, EC 3.1.1.31). Catalysed by 6-phosphogluconolactonase: pgl (LGT41_0003280).
(3) 6-Phospho-D-gluconate <=> 2-Dehydro-3-deoxy-6-phospho-D-gluconate. 6-Phospho-D-gluconate <=> 2-Dehydro-3-deoxy-6-phospho-D-gluconate + H2O (R02036, EC 4.2.1.12). Catalysed by phosphogluconate dehydratase: edd (LGT41_0003285).
(4) 2-Dehydro-3-deoxy-6-phospho-D-gluconate <=> D-Glyceraldehyde 3-phosphate + Pyruvate (R05605, EC 4.1.2.14). Catalysed by 2-dehydro-3-deoxyphosphogluconate aldolase / (4S)-4-hydroxy-2-oxoglutarate aldolase: eda (LGT41_0003290).

CAM (Crassulacean acid metabolism), light (module M00169, complete in this genome):
(1) (S)-Malate <=> Pyruvate + CO2. (S)-Malate + NADP+ <=> Pyruvate + CO2 + NADPH + H+ (R00216, EC 1.1.1.40). Catalysed by malate dehydrogenase (oxaloacetate-decarboxylating)(NADP+): LGT41_0003965, LGT41_0013655.
(2) Pyruvate <=> Phosphoenolpyruvate. ATP + Pyruvate + Orthophosphate <=> AMP + Phosphoenolpyruvate + Diphosphate (R00206, EC 2.7.9.1). Catalysed by pyruvate, orthophosphate dikinase: LGT41_0015230.

3-Hydroxypropionate bi-cycle (module M00376, partly present):
(1) Acetyl-CoA <=> Malonyl-CoA. ATP + Acetyl-CoA + HCO3- <=> ADP + Orthophosphate + Malonyl-CoA (R00742, EC 6.4.1.2). Catalysed by acetyl-CoA carboxylase, biotin carboxylase subunit: accC (LGT41_0012820); acetyl-CoA carboxylase carboxyl transferase subunit alpha: LGT41_0000620; acetyl-CoA carboxylase carboxyl transferase subunit beta: accD (LGT41_0004445); acetyl-CoA carboxylase biotin carboxyl carrier protein: accB (LGT41_0012815).
(2) Malonyl-CoA <=> 3-Oxopropanoate. Reaction R00740.
(3) 3-Oxopropanoate <=> 3-Hydroxypropanoate. Reaction R09289.
(4) 3-Hydroxypropanoate <=> 3-Hydroxypropionyl-CoA. Reaction R09286.
(5) 3-Hydroxypropionyl-CoA <=> Propenoyl-CoA. 3-Hydroxypropionyl-CoA <=> Propenoyl-CoA + H2O (R03045, EC 4.2.1.17). Catalysed by 3-hydroxyacyl-CoA dehydrogenase / enoyl-CoA hydratase / 3-hydroxybutyryl-CoA epimerase: LGT41_0008610.
(6) Propenoyl-CoA <=> Propanoyl-CoA. Propanoyl-CoA + NADP+ <=> Propenoyl-CoA + NADPH + H+ (R00919, EC 1.3.1.-). Catalysed by acrylyl-CoA reductase (NADPH): acuI (LGT41_0009725).
(7) Propanoyl-CoA <=> (S)-Methylmalonyl-CoA. Reaction R01859 (LGT41_0013680, LGT41_0013700), as in step 12 of module M00373.
(8) (S)-Methylmalonyl-CoA <=> (R)-Methylmalonyl-CoA. Reaction R02765 (mce), as in step 13 of module M00373.
(9) (R)-Methylmalonyl-CoA <=> Succinyl-CoA. Reaction R00833 (scpA), as in step 14 of module M00373.
(10) Succinyl-CoA <=> Succinate. Reaction R00406.
(11) Succinate <=> Fumarate. Quinone + Succinate <=> Hydroquinone + Fumarate (R02164, EC 1.3.5.1). Catalysed by succinate dehydrogenase flavoprotein subunit: sdhA (LGT41_0002040); succinate dehydrogenase iron-sulfur subunit: LGT41_0002025; succinate dehydrogenase cytochrome b subunit: sdhC (LGT41_0002050); succinate dehydrogenase membrane anchor subunit: sdhD (LGT41_0002045).
(12) Fumarate <=> (S)-Malate. (S)-Malate <=> Fumarate + H2O (R01082, EC 4.2.1.2). Catalysed by fumarate hydratase, class II: fumC (LGT41_0004900).
(13) (S)-Malate <=> L-Malyl-CoA. Reaction R00406.
(14) L-Malyl-CoA <=> Acetyl-CoA + Glyoxylate. Reaction R00473 (LGT41_0000610), as in step 10 of module M00373.
(15) From the product of step 6: Propanoyl-CoA <=> L-erythro-3-Methylmalyl-CoA. Reaction R00934 (LGT41_0000610), as in step 9 of module M00373.
(16) L-erythro-3-Methylmalyl-CoA <=> 2-Methylfumaryl-CoA. Reaction R05076 (LGT41_0002060), as in step 8 of module M00373.
(17) 2-Methylfumaryl-CoA <=> 3-Methylfumaryl-CoA. Reaction R09283.
(18) 3-Methylfumaryl-CoA <=> (3S)-Citramalyl-CoA. Reaction R09282.
(19) (3S)-Citramalyl-CoA <=> Acetyl-CoA + Pyruvate (R00237, EC 4.1.3.25). Catalysed by malyl-CoA/(S)-citramalyl-CoA lyase: LGT41_0000610.

Reductive pentose phosphate cycle (Calvin cycle) (module M00165, partly present):
(1) CO2 + D-Ribulose 1,5-bisphosphate <=> 3-Phospho-D-glycerate. Reaction R00024.
(2) 3-Phospho-D-glycerate <=> 3-Phospho-D-glyceroyl phosphate. ATP + 3-Phospho-D-glycerate <=> ADP + 3-Phospho-D-glyceroyl phosphate (R01512, EC 2.7.2.3). Catalysed by phosphoglycerate kinase: LGT41_0014050.
(3) 3-Phospho-D-glyceroyl phosphate <=> D-Glyceraldehyde 3-phosphate. D-Glyceraldehyde 3-phosphate + Orthophosphate + NAD+ <=> 3-Phospho-D-glyceroyl phosphate + NADH + H+ (R01061, EC 1.2.1.12). Catalysed by glyceraldehyde 3-phosphate dehydrogenase (phosphorylating): gap (LGT41_0007765).
(4) D-Glyceraldehyde 3-phosphate <=> Glycerone phosphate (R01015, EC 5.3.1.1). Catalysed by triosephosphate isomerase (TIM): tpiA (LGT41_0008505).
(5) D-Glyceraldehyde 3-phosphate + Glycerone phosphate <=> D-Fructose 1,6-bisphosphate. D-Fructose 1,6-bisphosphate <=> Glycerone phosphate + D-Glyceraldehyde 3-phosphate (R01068, EC 4.1.2.13). Catalysed by fructose-bisphosphate aldolase, class I: LGT41_0014055.
(6) D-Fructose 1,6-bisphosphate <=> D-Fructose 6-phosphate. D-Fructose 1,6-bisphosphate + H2O <=> D-Fructose 6-phosphate + Orthophosphate (R00762, EC 3.1.3.11). Catalysed by fructose-1,6-bisphosphatase II / sedoheptulose-1,7-bisphosphatase: glpX (LGT41_0014885).
(7) D-Fructose 6-phosphate + D-Glyceraldehyde 3-phosphate <=> D-Erythrose 4-phosphate + D-Xylulose 5-phosphate. Reaction R01067 (tkt), as in step 1 of module M00007.
(8) D-Erythrose 4-phosphate + Glycerone phosphate <=> Sedoheptulose 1,7-bisphosphate. Sedoheptulose 1,7-bisphosphate <=> Glycerone phosphate + D-Erythrose 4-phosphate (R01829, EC 4.1.2.13). Catalysed by fructose-bisphosphate aldolase, class I: LGT41_0014055.
(9) From the product of step 7: D-Erythrose 4-phosphate + D-Fructose 6-phosphate <=> Sedoheptulose 7-phosphate + D-Glyceraldehyde 3-phosphate. Reaction R08575 (fsa), as in step 2 of module M00007.
(10) From the product of step 8: Sedoheptulose 1,7-bisphosphate <=> Sedoheptulose 7-phosphate. Sedoheptulose 1,7-bisphosphate + H2O <=> Sedoheptulose 7-phosphate + Orthophosphate (R01845, EC 3.1.3.11, 3.1.3.37). Catalysed by fructose-1,6-bisphosphatase II / sedoheptulose-1,7-bisphosphatase: glpX.
(11) Sedoheptulose 7-phosphate + D-Glyceraldehyde 3-phosphate <=> D-Ribose 5-phosphate + D-Xylulose 5-phosphate. Reaction R01641 (tkt), as in step 3 of module M00007.
(12) D-Ribose 5-phosphate <=> D-Ribulose 5-phosphate. Reaction R01056 (rpiA), as in step 5 of module M00007.
(13) From the product of step 11: D-Xylulose 5-phosphate <=> D-Ribulose 5-phosphate. Reaction R01529 (rpe), as in step 4 of module M00007.
(14) D-Ribulose 5-phosphate <=> D-Ribulose 1,5-bisphosphate. Reaction R01523.

Pentose phosphate pathway (Pentose phosphate cycle) (module M00004, partly present):
(1) beta-D-Glucose 6-phosphate <=> D-Glucono-1,5-lactone 6-phosphate. Reaction R02736 (zwf), as in step 1 of module M00008. Alternatively: beta-D-Glucose 6-phosphate + NAD+ <=> D-Glucono-1,5-lactone 6-phosphate + NADH + H+ (R10907, EC 1.1.1.363). Catalysed by glucose-6-phosphate 1-dehydrogenase: zwf.
(2) D-Glucono-1,5-lactone 6-phosphate <=> 6-Phospho-D-gluconate. Reaction R02035 (pgl), as in step 2 of module M00008.
(3) 6-Phospho-D-gluconate <=> D-Ribulose 5-phosphate. Reaction R01528 or R10221.
(4) D-Ribulose 5-phosphate <=> D-Xylulose 5-phosphate. Reaction R01529 (rpe), as in step 4 of module M00007.
(5) From the product of step 3: D-Ribulose 5-phosphate <=> D-Ribose 5-phosphate. Reaction R01056 (rpiA), as in step 5 of module M00007.
(6) D-Ribose 5-phosphate + D-Xylulose 5-phosphate <=> Sedoheptulose 7-phosphate + D-Glyceraldehyde 3-phosphate. Reaction R01641 (tkt), as in step 3 of module M00007.
(7) Sedoheptulose 7-phosphate + D-Glyceraldehyde 3-phosphate <=> D-Erythrose 4-phosphate + D-Fructose 6-phosphate. Reaction R08575 (fsa), as in step 2 of module M00007.
(8) D-Erythrose 4-phosphate + D-Xylulose 5-phosphate <=> D-Fructose 6-phosphate + D-Glyceraldehyde 3-phosphate. Reaction R01067 (tkt), as in step 1 of module M00007.
(9) D-Fructose 6-phosphate <=> alpha-D-Glucose 6-phosphate. alpha-D-Glucose 6-phosphate <=> D-Fructose 6-phosphate (R13199, EC 5.3.1.9). Catalysed by glucose-6-phosphate isomerase: pgi (LGT41_0003295).
(10) alpha-D-Glucose 6-phosphate <=> beta-D-Glucose 6-phosphate (R02739, EC 5.3.1.9). Catalysed by glucose-6-phosphate isomerase: pgi.

Reductive citrate cycle (Arnon-Buchanan cycle) (module M00173, partly present):
(1) Acetyl-CoA <=> Pyruvate. Reaction R01196 or R10866.
(2) Pyruvate <=> Phosphoenolpyruvate. Reaction R00206 (LGT41_0015230), as in step 2 of module M00169.
(3) Phosphoenolpyruvate <=> Oxaloacetate. Reaction R00345.
Alternative to steps 2-3: Pyruvate <=> Oxaloacetate. ATP + Pyruvate + HCO3- <=> ADP + Orthophosphate + Oxaloacetate (R00344, EC 6.4.1.1). Catalysed by pyruvate carboxylase: LGT41_0011350.
(4) Oxaloacetate <=> (S)-Malate. (S)-Malate + NAD+ <=> Oxaloacetate + NADH + H+ (R00342, EC 1.1.1.37). Catalysed by malate dehydrogenase: mdh (LGT41_0002085).
(5) (S)-Malate <=> Fumarate. Reaction R01082 (fumC), as in step 12 of module M00376.
(6) Fumarate <=> Succinate. Reaction R02164 (sdhA, LGT41_0002025, sdhC, sdhD), as in step 11 of module M00376.
(7) Succinate <=> Succinyl-CoA. ATP + Succinate + CoA <=> ADP + Orthophosphate + Succinyl-CoA (R00405, EC 6.2.1.5). Catalysed by succinyl-CoA synthetase alpha subunit: sucD (LGT41_0002555); succinyl-CoA synthetase beta subunit: sucC (LGT41_0002545).
(8) Succinyl-CoA <=> 2-Oxoglutarate. Reaction R01197.
(9) 2-Oxoglutarate <=> Isocitrate. Isocitrate + NADP+ <=> 2-Oxoglutarate + CO2 + NADPH + H+ (R00267, EC 1.1.1.42). Catalysed by isocitrate dehydrogenase: LGT41_0010970, LGT41_0011985.
(10) Isocitrate <=> cis-Aconitate. Isocitrate <=> cis-Aconitate + H2O (R01900, EC 4.2.1.3). Catalysed by aconitate hydratase: acnA (LGT41_0009675).
(11) cis-Aconitate <=> Citrate. Citrate <=> cis-Aconitate + H2O (R01325, EC 4.2.1.3). Catalysed by aconitate hydratase: acnA.
(12) Citrate <=> (3S)-Citryl-CoA. Reaction R01322.
(13) (3S)-Citryl-CoA <=> Oxaloacetate + Acetyl-CoA. Reaction R00354.

Formaldehyde assimilation, serine pathway (module M00346, partly present):
(1) Glycine <=> L-Serine. 5,10-Methylenetetrahydrofolate + Glycine + H2O <=> Tetrahydrofolate + L-Serine (R00945, EC 2.1.2.1). Catalysed by glycine hydroxymethyltransferase: LGT41_0002010, LGT41_0014845.
(2) L-Serine <=> Hydroxypyruvate. L-Serine + Glyoxylate <=> Hydroxypyruvate + Glycine (R00588, EC 2.6.1.45). Catalysed by alanine-glyoxylate transaminase / serine-glyoxylate transaminase / serine-pyruvate transaminase: LGT41_0008450, LGT41_0011735.
(3) Hydroxypyruvate <=> D-Glycerate. D-Glycerate + NAD+ <=> Hydroxypyruvate + NADH + H+ (R01388, EC 1.1.1.26, 1.1.1.81). Catalysed by glyoxylate reductase: LGT41_0004835, LGT41_0005280; glyoxylate/hydroxypyruvate reductase: LGT41_0015355.
(4) D-Glycerate <=> 2-Phospho-D-glycerate. D-Glycerate + ATP <=> 2-Phospho-D-glycerate + ADP (R08572, EC 2.7.1.165). Catalysed by glycerate 2-kinase: LGT41_0013880.
(5) 2-Phospho-D-glycerate <=> Phosphoenolpyruvate. 2-Phospho-D-glycerate <=> Phosphoenolpyruvate + H2O (R00658, EC 4.2.1.11). Catalysed by enolase 1/2/3: eno (LGT41_0013480).
(6) Phosphoenolpyruvate <=> Oxaloacetate. Reaction R00345.
(7) Oxaloacetate <=> (S)-Malate. Reaction R00342 (mdh), as in step 4 of module M00173.
(8) (S)-Malate <=> L-Malyl-CoA. Reaction R01256.
(9) L-Malyl-CoA <=> Glyoxylate. Reaction R00473 (LGT41_0000610), as in step 10 of module M00373.
(10) Glyoxylate <=> Glycine. Reaction R00588 (LGT41_0008450, LGT41_0011735), as in step 2 of module M00346.

Dissimilatory nitrate reduction, nitrate => ammonia (module M00530, partly present):
(1) Nitrate <=> Nitrite. Nitrite + Acceptor + H2O <=> Nitrate + Reduced acceptor (R00798, EC 1.7.99.-). Catalysed by nitrate reductase / nitrite oxidoreductase, alpha subunit: LGT41_0011010; nitrate reductase / nitrite oxidoreductase, beta subunit: narH (LGT41_0011005); nitrate reductase gamma subunit: narI (LGT41_0010995). Alternatively: Nitrate + Hydroquinone <=> Nitrite + Quinone + H2O (R09497, EC 1.7.5.1). Catalysed by nitrate reductase / nitrite oxidoreductase, alpha subunit: LGT41_0011010; nitrate reductase / nitrite oxidoreductase, beta subunit: narH; nitrate reductase gamma subunit: narI.
(2) Nitrite <=> Ammonia. Reaction R00787 or R05712.

Dimethylsulfoniopropionate (DMSP) degradation, demethylation pathway, DMSP => methanethiol (module M00990, partly present):
(1) S,S-Dimethyl-beta-propiothetin <=> 3-(Methylthio)propanoate. S,S-Dimethyl-beta-propiothetin + Tetrahydrofolate <=> 3-(Methylthio)propanoate + 5-Methyltetrahydrofolate (R10333, EC 2.1.1.269). Catalysed by dimethylsulfoniopropionate demethylase: LGT41_0009710.
(2) 3-(Methylthio)propanoate <=> 3-(Methylthio)propanoyl-CoA. Reaction R10820.
(3) 3-(Methylthio)propanoyl-CoA <=> 3-(Methylthio)acryloyl-CoA. 3-(Methylthio)propanoyl-CoA + Acceptor <=> 3-(Methylthio)acryloyl-CoA + Reduced acceptor (R11130, EC 1.3.99.41). Catalysed by 3-(methylsulfanyl)propanoyl-CoA dehydrogenase: LGT41_0003370, LGT41_0008630.
(4) 3-(Methylthio)acryloyl-CoA <=> Methanethiol + Acetaldehyde. Reaction R10936.

Further reactions:
Crotonoyl-CoA <=> (S)-3-Hydroxybutanoyl-CoA. (S)-3-Hydroxybutanoyl-CoA <=> Crotonoyl-CoA + H2O (R03026, EC 4.2.1.17). Catalysed by 3-hydroxyacyl-CoA dehydrogenase / enoyl-CoA hydratase / 3-hydroxybutyryl-CoA epimerase: LGT41_0008610.
(S)-3-Hydroxybutanoyl-CoA <=> Acetoacetyl-CoA. (S)-3-Hydroxybutanoyl-CoA + NAD+ <=> Acetoacetyl-CoA + NADH + H+ (R01975, EC 1.1.1.35). Catalysed by 3-hydroxyacyl-CoA dehydrogenase / enoyl-CoA hydratase / 3-hydroxybutyryl-CoA epimerase: LGT41_0008610.
Catechol <=> 2-Hydroxymuconate semialdehyde. Catechol + Oxygen <=> 2-Hydroxymuconate semialdehyde (R00816, EC 1.13.11.2). Catalysed by catechol 2,3-dioxygenase: LGT41_0000240.
4-Hydroxy-2-oxopentanoate <=> Pyruvate + Acetaldehyde. Acetaldehyde + Pyruvate <=> 4-Hydroxy-2-oxopentanoate (R00750, EC 4.1.3.39). Catalysed by 4-hydroxy 2-oxovalerate aldolase: dmpG (LGT41_0005350).
Acetaldehyde <=> Acetyl-CoA. Acetaldehyde + CoA + NAD+ <=> Acetyl-CoA + NADH + H+ (R00228, EC 1.2.1.10). Catalysed by acetaldehyde dehydrogenase: LGT41_0005355.
4-Methylcatechol <=> 2-Hydroxy-5-methyl-cis,cis-muconic semialdehyde. 4-Methylcatechol + Oxygen <=> 2-Hydroxy-5-methyl-cis,cis-muconic semialdehyde (R05295, EC 1.13.11.2). Catalysed by catechol 2,3-dioxygenase: LGT41_0000240.
Oxaloacetate + Acetyl-CoA <=> Citrate. Citrate + CoA <=> Acetyl-CoA + H2O + Oxaloacetate (R00351, EC 2.3.3.1). Catalysed by citrate synthase: LGT41_0012995.
Isocitrate <=> Oxalosuccinate. Isocitrate + NADP+ <=> Oxalosuccinate + NADPH + H+ (R01899, EC 1.1.1.42). Catalysed by isocitrate dehydrogenase: LGT41_0010970, LGT41_0011985.
Oxalosuccinate <=> 2-Oxoglutarate. Oxalosuccinate <=> 2-Oxoglutarate + CO2 (R00268, EC 1.1.1.42). Catalysed by isocitrate dehydrogenase: LGT41_0010970, LGT41_0011985.
2-Oxoglutarate <=> L-Glutamate. L-Glutamate + NADP+ + H2O <=> 2-Oxoglutarate + Ammonia + NADPH + H+ (R00248, EC 1.4.1.13). Catalysed by glutamate synthase (NADPH) large chain: gltB (LGT41_0003720).
5-Aminopentanoate <=> 5-Oxopentanoate. 5-Aminopentanoate + 2-Oxoglutarate <=> 5-Oxopentanoate + L-Glutamate (R02274, EC 2.6.1.48). Catalysed by 4-aminobutyrate aminotransferase / (S)-3-amino-2-methylpropionate transaminase / 5-aminovalerate transaminase: gabT (LGT41_0011865).
2-(1,2-Epoxy-1,2-dihydrophenyl)acetyl-CoA <=> 2-Oxepin-2(3H)-ylideneacetyl-CoA (R09837, EC 5.3.3.18). Catalysed by 2-(1,2-epoxy-1,2-dihydrophenyl)acetyl-CoA isomerase: LGT41_0012065.
3-Oxo-5,6-dehydrosuberyl-CoA <=> 5-Carboxy-2-pentenoyl-CoA. 3-Oxo-5,6-dehydrosuberyl-CoA + CoA <=> 5-Carboxy-2-pentenoyl-CoA + Acetyl-CoA (R09839, EC 2.3.1.223). Catalysed by 2-(1,2-epoxy-1,2-dihydrophenyl)acetyl-CoA isomerase: LGT41_0012065.
5-Carboxy-2-pentenoyl-CoA <=> (3S)-3-Hydroxyadipyl-CoA. 5-Carboxy-2-pentenoyl-CoA + H2O <=> (3S)-3-Hydroxyadipyl-CoA (R06942, EC 4.2.1.17). Catalysed by 3-hydroxyacyl-CoA dehydrogenase / enoyl-CoA hydratase / 3-hydroxybutyryl-CoA epimerase: LGT41_0008610.
(3S)-3-Hydroxyadipyl-CoA <=> 3-Oxoadipyl-CoA. (3S)-3-Hydroxyadipyl-CoA + NAD+ <=> 3-Oxoadipyl-CoA + NADH + H+ (R06941, EC 1.1.1.35). Catalysed by 3-hydroxyacyl-CoA dehydrogenase / enoyl-CoA hydratase / 3-hydroxybutyryl-CoA epimerase: LGT41_0008610.
3-Oxoadipyl-CoA <=> Succinyl-CoA. Succinyl-CoA + Acetyl-CoA <=> CoA + 3-Oxoadipyl-CoA (R00829, EC 2.3.1.174). Catalysed by 3-oxoadipyl-CoA thiolase: pcaF (LGT41_0005460).
Acetate <=> Acetyl phosphate. ATP + Acetate <=> ADP + Acetyl phosphate (R00315, EC 2.7.2.1). Catalysed by acetate kinase: LGT41_0007705.
